AGORA2 Ruminiclostridium nov ERR2221177: Phenylalanine metabolism
Organism: Ruminiclostridium nov ERR2221177
8 reactions and 9 genes.

reaction | equation | compartment | EC | gene rule | PMID
DDPA: 3-deoxy-D-arabino-heptulosonate 7-phosphate synthetase | D-Erythrose 4-phosphate + Water + Phosphoenolpyruvate => 2-Dehydro-3-deoxy-D-arabino-heptonate 7-phosphate + hydrogenphosphate | cytosol | 4.1.2.15 | (ERR2221177.contigs.RAST.CDS.2769 or ERR2221177.contigs.RAST.CDS.2330) and unknown genes | -
DHQS: 3-dehydroquinate synthase | 2-Dehydro-3-deoxy-D-arabino-heptonate 7-phosphate => 3-Dehydroquinate + hydrogenphosphate | cytosol | 4.2.3.4 | ERR2221177.contigs.RAST.CDS.2331 | -
DHQTi: 3-dehydroquinate dehydratase, irreversible | 3-Dehydroquinate => 3-Dehydroshikimate + Water | cytosol | 4.2.1.10 | ERR2221177.contigs.RAST.CDS.192 | -
LARGNAT: L-arogenate:2-oxoglutarate aminotransferase | L-Arogenate + Oxaloacetate <=> L-aspartate + Prephenate | cytosol | 2.6.1.57 | ERR2221177.contigs.RAST.CDS.1137 | -
PHETA1: Phenylalanine Transaminase | 2-Oxoglutarate + L-phenylalanine <=> L-glutamate + keto-phenylpyruvate | cytosol | 2.6.1.1, 2.6.1.42, 2.6.1.5, 2.6.1.57, 2.6.1.58, 2.6.1.9 | ERR2221177.contigs.RAST.CDS.1137 or (ERR2221177.contigs.RAST.CDS.1018 and unknown gene) | -
SHKK: shikimate kinase | ATP + Shikimate => ADP + proton + Shikimate 5-phosphate | cytosol | 2.7.1.71 | ERR2221177.contigs.RAST.CDS.2335 | -
PSCVT: 3-phosphoshikimate 1-carboxyvinyltransferase | Phosphoenolpyruvate + Shikimate 5-phosphate <=> 5-O-(1-Carboxyvinyl)-3-phosphoshikimate + hydrogenphosphate | cytosol | 2.5.1.19 | ERR2221177.contigs.RAST.CDS.2334 | -
CHORS: chorismate synthase | 5-O-(1-Carboxyvinyl)-3-phosphoshikimate => chorismate + hydrogenphosphate | cytosol | 4.2.3.5 | ERR2221177.contigs.RAST.CDS.2332 | -

Genes: ERR2221177.contigs.RAST.CDS.2332, ERR2221177.contigs.RAST.CDS.2769, ERR2221177.contigs.RAST.CDS.2330, ERR2221177.contigs.RAST.CDS.2331, ERR2221177.contigs.RAST.CDS.192, ERR2221177.contigs.RAST.CDS.1137, ERR2221177.contigs.RAST.CDS.1018, ERR2221177.contigs.RAST.CDS.2334, ERR2221177.contigs.RAST.CDS.2335